iJSPpropionicus (SophiaSantos/DesignOptimizationMicrobialCommunities): Threonine and Lysine Metabolism
Organism: an organism or community that the file does not name
15 reactions and 13 genes.
The model file names no subsystems; reactions are grouped by the subsystem or pathway that their identifiers have in BiGG, VMH, KEGG or MetaCyc, so a group may be only a fragment of its pathway.

1. Aspartate kinase, EC 2.7.2.4
   asp-L + ATP C10H12N5O13P3 ⇌ 4-Phospho-L-aspartate + ADP C10H12N5O10P2  (cytosol)
   Genes: Ppro_2227

2. Aspartate-semialdehyde dehydrogenase, EC 1.2.1.11
   L-Aspartate 4-semialdehyde + NADP+ + Phosphate ⇌ 4-Phospho-L-aspartate + H+ + NADPH  (cytosol)
   Genes: Ppro_0262 or Ppro_0263

3. Saccharopine dehydrogenase  NAD  L lysine forming, EC 1.5.1.7
   NAD+ + Lsacchrp + H2O ⇌ H+ + NADH + 2-Oxoglutarate + lys-L  (cytosol)
   Genes: Ppro_2511

4. Succinyldiaminopimelate transaminase, EC 2.6.1.17
   2-Oxoglutarate + N-Succinyl-LL-2,6-diaminoheptanedioate ⇌ N-Succinyl-2-L-amino-6-oxoheptanedioate + glu-L  (cytosol)
   Genes: Ppro_3026

5. Lysine 2,3-aminomutase, EC 5.4.3.2
   lys-L ⇌ (3S)-3,6-Diaminohexanoate  (cytosol)
   Genes: Ppro_1179

6. Succinyl-diaminopimelate desuccinylase, EC 3.5.1.18
   H2O + N-Succinyl-LL-2,6-diaminoheptanedioate → 26dap-LL + Succinate  (cytosol)

7. Diaminopimelate epimerase, EC 5.1.1.7
   26dap-LL ⇌ 26dap-M  (cytosol)
   Genes: Ppro_3243

8. Diaminopimelate decarboxylase, EC 4.1.1.20
   H+ + 26dap-M → CO2 + lys-L  (cytosol)
   Genes: Ppro_1989

9. Homoserine dehydrogenase (NADPH), EC 1.1.1.3
   NADP+ + hom-L ⇌ L-Aspartate 4-semialdehyde + H+ + NADPH  (cytosol)
   Genes: Ppro_1375

10. Dihydrodipicolinate synthase
   L-Aspartate 4-semialdehyde + Pyruvate → H+ + 2,3-Dihydrodipicolinate + 2 H2O  (cytosol)
   Genes: Ppro_2925

11. Dihydrodipicolinate reductase (NADPH), EC 1.3.1.26
   H+ + NADPH + 2,3-Dihydrodipicolinate → NADP+ + 2,3,4,5-Tetrahydrodipicolinate  (cytosol)
   Genes: Ppro_2924 or Ppro_3111

12. Tetrahydrodipicolinate succinylase, EC 2.3.1.117
   2,3,4,5-Tetrahydrodipicolinate + Succinyl-CoA + H2O → N-Succinyl-2-L-amino-6-oxoheptanedioate + coa  (cytosol)

13. Homoserine kinase, EC 2.7.1.39
   ATP C10H12N5O13P3 + hom-L → H+ + O-Phospho-L-homoserine + ADP C10H12N5O10P2  (cytosol)

14. Threonine synthase, EC 4.2.3.1
   H2O + O-Phospho-L-homoserine → thr-L + Phosphate  (cytosol)
   Genes: Ppro_2322

15. Threonine aldolase, EC 4.1.2.48, 4.1.2.5
   thr-L ⇌ Acetaldehyde + Glycine  (cytosol)